# De Novo Triacylglycerol Biosynthesis TG(i-22:0/i-21:0/17:0) (SMP0042368, PW043272)

Organism: Homo sapiens
Category: Metabolic

## Reactions and transport
1. NADH + Dihydroxyacetone phosphate + Hydrogen Ion => NAD + Glycerol 3-phosphate; enzyme: Glycerol-3-phosphate dehydrogenase [NAD(+)], cytoplasmic (GPD1)
2. Isodocosanoyl-CoA + Glycerol 3-phosphate => Coenzyme A + LPA(i-22:0/0:0); enzyme: Glycerol-3-phosphate acyltransferase 1, mitochondrial (GPAM)
3. Isoheneicosanoyl-CoA + LPA(i-22:0/0:0) => Coenzyme A + PA(i-22:0/i-21:0); enzyme: 1-acyl-sn-glycerol-3-phosphate acyltransferase alpha (AGPAT1)
4. Water + PA(i-22:0/i-21:0) => DG(i-22:0/i-21:0/0:0) + Phosphate; enzyme: Phosphatidate phosphatase LPIN1 (LPIN1)
5. DG(i-22:0/i-21:0/0:0) + Heptadecanoyl-CoA => Coenzyme A + TG(i-22:0/i-21:0/17:0); enzyme: Diacylglycerol O-acyltransferase 1 (DGAT1)

## Linked pathways
Glycolysis via Dihydroxyacetone phosphate

## Proteins
Glycerol-3-phosphate acyltransferase 1, mitochondrial (GPAM, Q9HCL2); Glycerol-3-phosphate dehydrogenase [NAD(+)], cytoplasmic (GPD1, P21695); 1-acyl-sn-glycerol-3-phosphate acyltransferase alpha (AGPAT1, Q99943); Diacylglycerol O-acyltransferase 1 (DGAT1, O75907); Phosphatidate phosphatase LPIN1 (LPIN1, Q14693)

## Metabolites
Coenzyme A; DG(i-22:0/i-21:0/0:0); Dihydroxyacetone phosphate; Glycerol 3-phosphate; Heptadecanoyl-CoA; Hydrogen Ion; Isodocosanoyl-CoA; Isoheneicosanoyl-CoA; LPA(i-22:0/0:0); NAD; NADH; PA(i-22:0/i-21:0); Phosphate; TG(i-22:0/i-21:0/17:0); Water

## Summary
A triglyceride (TG, triacylglycerol, TAG, or triacylglyceride) is an ester derived from glycerol and three fatty acids. Triglycerides are the main constituents of body fat in humans and other animals, as well as vegetable fat. They are also present in the blood to enable the bidirectional transference of adipose fat and blood glucose from the liver, and are a major component of human skin oils. (Wikipedia) De novo biosynthesis of triglycerides is also known as the phosphatidic acid pathway, and it is mainly associated with the liver and adipose tissue. All membrane-localized enzymes are coloured dark green in the image. First, dihydroxyacetone phosphate (or glycerone phosphate) from glycolysis is used by the cytosolic enzyme glycerol-3-phosphate dehydrogenase [NAD(+)] to synthesize sn-glycerol 3-phosphate. Second, the mitochondrial outer membrane enzyme glycerol-3-phosphate acyltransferase esterifies an acyl-group to the sn-1 position of sn-glycerol 3-phosphate to form 1-acyl-sn-glycerol 3-phosphate (lysophosphatidic acid or LPA). The next three steps are localized to the endoplasmic reticulum membrane. The enzyme 1-acyl-sn-glycerol-3-phosphate acyltransferase converts LPA into phosphatidic acid (1,2-diacyl-sn-glycerol 3-phosphate) by esterifying an acyl-group to the sn-2 position of the glycerol backbone. Next, magnesium-dependent phosphatidate phosphatase catalyzes the conversion of phosphatidic acid into diacylglycerol. Last, the enzyme diacylglycerol O-acyltransferase synthesizes triacylglycerol from diacylglycerol and a fatty acyl-CoA.

## References
PMID 18238778, PMID 21873652, PMID 16214399, PMID 8944226, PMID 24549054, PMID 7772607, PMID 14702039, PMID 17974005